One subsystem of Path2Models BMID000000141822, a genome-scale metabolic model of Delftia acidovorans (strain DSM 14801 / SPH-1): 18 reactions and 35 genes.
The model assigns no subsystems; reactions are grouped by the KEGG pathway of their KEGG reaction, so a group may be only a fragment of its pathway. Arrows are two-way because the pipeline did not curate directions.

- ATP + L-aspartate(1-) <=> 4-phosphonato-L-aspartic acid(2-) + ADP in the intracellular. ATP:L-aspartate 4-phosphotransferase (EC 2.7.2.4), encoded by DACI_RS12555 or MetaCyc_GHK3_2538_MONOMER.
- H(+) + 4-phosphonato-L-aspartic acid(2-) + NADPH <=> L-aspartate 4-semialdehyde + NADP(+) + phosphate in the intracellular. L-Aspartate-4-semialdehyde:NADP+ oxidoreductase (phosphorylating) (EC 1.2.1.11), encoded by asd or MetaCyc_GHK3_5315_MONOMER.
- H(+) + NADH(2-) + L-aspartate 4-semialdehyde <=> L-homoserine zwitterion + NAD(+) in the intracellular. L-Homoserine:NAD+ oxidoreductase (EC 1.1.1.3), encoded by DACI_RS26375.
- H(+) + L-aspartate 4-semialdehyde + NADPH <=> L-homoserine zwitterion + NADP(+) in the intracellular. L-homoserine:NADP+ oxidoreductase (EC 1.1.1.3), encoded by DACI_RS26375 or MetaCyc_GHK3_5295_MONOMER.
- H(+) + NADPH + (S)-2,3-dihydrodipicolinate <=> (S)-2,3,4,5-tetrahydrodipicolinate(2-) + NADP(+) in the intracellular. 2,3,4,5-Tetrahydrodipicolinate:NADP+ oxidoreductase (EC 1.3.1.26), encoded by dapB.
- H2O + NADP(+) + meso-2,6-diaminopimelic acid dizwitterion <=> H(+) + NH4(+) + (S)-2-amino-6-oxopimelate + NADPH in the intracellular. meso-2,6-diaminoheptanedioate:NADP+ oxidoreductase (deaminating) (EC 1.4.1.16), encoded by DACI_RS12395 or MetaCyc_GHK3_2506_MONOMER.
- H(+) + H2O + (S)-2,3,4,5-tetrahydrodipicolinate(2-) <=> (S)-2-amino-6-oxopimelate in the intracellular. R04336 (EC 3.5.99.-), no gene assigned.
- H(+) + NADH(2-) + (S)-2,3-dihydrodipicolinate <=> (S)-2,3,4,5-tetrahydrodipicolinate(2-) + NAD(+) in the intracellular. 2,3,4,5-Tetrahydrodipicolinate:NAD+ oxidoreductase (EC 1.3.1.26), encoded by dapB.
- H2O + (S)-2,3,4,5-tetrahydrodipicolinate(2-) + succinyl-CoA(5-) <=> CoA + L-2-succinylamino-6-oxoheptanedioate(3-) in the intracellular. Succinyl-CoA:2,3,4,5-tetrahydropyridine-2,6-dicarboxylate N-succinyltransferase (EC 2.3.1.117), encoded by dapD.
- L-2-succinylamino-6-oxoheptanedioate(3-) + L-glutamate <=> N-(3-carboxylatopropionyl)-LL-2,6-diaminopimelate(2-) + 2-oxoglutarate in the intracellular. N-Succinyl-L-2,6-diaminoheptanedioate:2-oxoglutarate amino-transferase (EC 2.6.1.17), encoded by dapC or MetaCyc_GHK3_3665_MONOMER.
- 2-oxoglutarate + L-2-aminoadipate <=> 2-oxoadipate(2-) + L-glutamate in the intracellular. L-2-aminoadipate:2-oxoglutarate aminotransferase (EC 2.6.1.39), encoded by DACI_RS03010.
- succinate(2-) + (2S,6S)-2,6-diaminopimelic acid dizwitterion <=> N-(3-carboxylatopropionyl)-LL-2,6-diaminopimelate(2-) + H2O in the intracellular. N-Succinyl-LL-2,6-diaminoheptanedioate amidohydrolase (EC 3.5.1.18), encoded by dapE or MetaCyc_GHK3_3662_MONOMER.
- pyruvate + L-aspartate 4-semialdehyde <=> H(+) + H2O + (4S)-4-hydroxy-2,3,4,5-tetrahydro-(2S)-dipicolinate in the intracellular. L-aspartate-4-semialdehyde hydro-lyase [adding pyruvate and cyclizing; (2S,4S)-4-hydroxy-2,3,4,5-tetrahydrodipicolinate-forming] (EC 4.3.3.-, 4.3.3.7), encoded by DACI_RS08045 or DACI_RS16830 or DACI_RS25195 or dapA or dapA or MetaCyc_GHK3_1624_MONOMER or MetaCyc_GHK3_3391_MONOMER or MetaCyc_GHK3_5058_MONOMER or MetaCyc_GHK3_5164_MONOMER or MetaCyc_GHK3_5289_MONOMER.
- H(+) + UDP-N-acetylmuramoyl-L-alanyl-D-glutamyl-6-carboxy-L-lysyl-D-alanyl-D-alanine + ADP + phosphate <=> UDP-N-acetylmuramoyl-L-alanyl-D-gamma-glutamyl-meso-2,6-diaminoheptanedioate(4-) + ATP + D-alanyl-D-alanine in the intracellular. UDP-N-acetylmuramoyl-L-alanyl-D-glutamyl-meso-2,6-diaminoheptanedioate:D-alanyl-D-alanine ligase(ADP-forming) (EC 6.3.2.10, 6.3.2.15), encoded by DACI_RS07355 or MetaCyc_GHK3_1486_MONOMER.
- H(+) + UDP-N-acetylmuramoyl-L-alanyl-D-gamma-glutamyl-meso-2,6-diaminoheptanedioate(4-) + ADP + phosphate <=> ATP + meso-2,6-diaminopimelic acid dizwitterion + UDP-N-acetylmuramoyl-L-alanyl-D-glutamate(4-) in the intracellular. UDP-N-acetylmuramoyl-L-alanyl-D-glutamate:(L)-meso-2,6-diaminoheptanedioate gamma-ligase (ADP-forming) (EC 6.3.2.13), encoded by DACI_RS07350 or MetaCyc_GHK3_1485_MONOMER.
- (2S,6S)-2,6-diaminopimelic acid dizwitterion <=> meso-2,6-diaminopimelic acid dizwitterion in the intracellular. LL-2,6-Diaminoheptanedioate 2-epimerase (EC 5.1.1.7), encoded by dapF or MetaCyc_GHK3_1473_MONOMER.
- H(+) + meso-2,6-diaminopimelic acid dizwitterion <=> CO(2) + L-lysinium(1+) in the intracellular. meso-2,6-diaminoheptanedioate carboxy-lyase (L-lysine-forming) (EC 4.1.1.20), encoded by lysA or MetaCyc_GHK3_1840_MONOMER.
- H2O + but-1-ene-1,2,4-tricarboxylate <=> (2R)-homocitrate in the intracellular. 2-Hydroxybutane-1,2,4-tricarboxylate hydro-lyase (EC 4.2.1.114, 4.2.1.36, 4.2.1.79), encoded by DACI_RS12205 or acnD or DACI_RS22915 or acnD.

Genes: DACI_RS12555, MetaCyc_GHK3_2538_MONOMER, asd, MetaCyc_GHK3_5315_MONOMER, DACI_RS26375, MetaCyc_GHK3_5295_MONOMER, DACI_RS07355, MetaCyc_GHK3_1486_MONOMER, DACI_RS08045, DACI_RS16830, DACI_RS25195, dapA, MetaCyc_GHK3_1624_MONOMER, MetaCyc_GHK3_3391_MONOMER, MetaCyc_GHK3_5058_MONOMER, MetaCyc_GHK3_5164_MONOMER, MetaCyc_GHK3_5289_MONOMER, dapB, DACI_RS12395, MetaCyc_GHK3_2506_MONOMER, dapD, dapC, MetaCyc_GHK3_3665_MONOMER, dapE, MetaCyc_GHK3_3662_MONOMER, dapF, MetaCyc_GHK3_1473_MONOMER, lysA, MetaCyc_GHK3_1840_MONOMER, DACI_RS03010, DACI_RS07350, MetaCyc_GHK3_1485_MONOMER, DACI_RS12205, acnD, DACI_RS22915

Subsystem: Lysine biosynthesis